Pentose phosphate pathway in Bacteroides ovatus SD CC 2a
Subsystem of AGORA2 Bacteroides ovatus SD CC 2a, a genome-scale metabolic model of Bacteroides ovatus SD CC 2a, version 2.01. It holds 20 reactions and 24 genes.

1. 5-dehydro-D-gluconate reductase, EC 1.1.1.69
   5-Dehydro-D-gluconate + H+ + NADPH ⇌ D-gluconate + NADP+  (cytosol)
   Genes: 702444.3.peg.1306
   MetaNetX MNXR7181

2. Deoxyribokinase, EC 2.7.1.15
   ATP + 2-deoxy-D-ribose → 2-deoxy-D-ribose 5-phosphate(2-) + ADP + H+  (cytosol)
   Genes: 702444.3.peg.1522 or (702444.3.peg.3258 and 702444.3.peg.3259) or 702444.3.peg.4860
   Rhea 30874; KEGG R02750; MetaNetX MNXR97781

3. 2-Deoxy-D-ribose-5-phosphate acetaldehyde-lyase, EC 4.1.2.4
   2-deoxy-D-ribose 5-phosphate(2-) ⇌ Acetaldehyde + Glyceraldehyde 3-phosphate  (cytosol)
   Genes: 702444.3.peg.1332
   MetaNetX MNXR50871

4. 2-dehydro-3-deoxy-D-gluconate-6-phosphate, EC 4.1.2.14
   2-Dehydro-3-deoxy-D-gluconate 6-phosphate ⇌ Glyceraldehyde 3-phosphate + Pyruvate  (cytosol)
   Genes: 702444.3.654_1.peg
   MetaNetX MNXR55318

5. Transaldolase, EC 2.2.1.2
   Glyceraldehyde 3-phosphate + Sedoheptulose 7-phosphate ⇌ D-Erythrose 4-phosphate + D-Fructose 6-phosphate  (cytosol)
   Genes: 702444.3.163_41.peg
   KEGG R01827; MetaNetX MNXR104715

6. Sedoheptulose 1,7-bisphosphate D-glyceraldehyde-3-phosphate-lyase, EC 4.1.2.13
   Sedoheptulose 1,7-bisphosphate ⇌ Dihydroxyacetone phosphate + D-Erythrose 4-phosphate  (cytosol)
   Genes: (702444.3.peg.164 and 702444.3.peg.936) or 702444.3.peg.1828
   MetaNetX MNXR2186

7. Transketolase, EC 2.2.1.1
   D-Erythrose 4-phosphate + D-xylulose 5-phosphate(2-) ⇌ D-Fructose 6-phosphate + Glyceraldehyde 3-phosphate  (cytosol)
   Genes: 702444.3.3795_42.peg
   KEGG R01830; MetaNetX MNXR104869

8. Transketolase, EC 2.2.1.1
   alpha-D-Ribose 5-phosphate + D-xylulose 5-phosphate(2-) ⇌ Glyceraldehyde 3-phosphate + Sedoheptulose 7-phosphate  (cytosol)
   Genes: 702444.3.3795_42.peg
   MetaNetX MNXR104868

9. ATPSedoheptulose 7-phosphate 1-phosphotransferase, EC 2.7.1.11
   ATP + Sedoheptulose 7-phosphate → ADP + H+ + Sedoheptulose 1,7-bisphosphate  (cytosol)
   Genes: 702444.3.peg.3156 or 702444.3.peg.3406 or 702444.3.peg.932
   MetaNetX MNXR4174

10. beta-D-Glucose-6-phosphateNADP+ 1-oxoreductase, EC 1.1.1.49
   beta-D-glucose 6-phosphate + NADP+ ⇌ 6-phospho-D-glucono-1,5-lactone + H+ + NADPH  (cytosol)
   Genes: 702444.3.1693_46.peg
   MetaNetX MNXR2456

11. 6-Phosphogluconolactonase, EC 3.1.1.31
   6-phospho-D-glucono-1,5-lactone + H2O → 6-Phospho-D-gluconate + H+  (cytosol)
   Genes: 702444.3.1694_31.peg
   Rhea 12559; KEGG R02035; MetaNetX MNXR102539

12. Phosphogluconate Dehydrogenase, EC 1.1.1.351, 1.1.1.44
   6-Phospho-D-gluconate + NADP+ → CO2 + NADPH + D-ribulose 5-phosphate(2-)  (cytosol)
   Genes: 702444.3.4009_18.peg
   Rhea 10119; KEGG R01528; MetaNetX MNXR100389

13. Ribulose 5-Phosphate 3-Epimerase, EC 5.1.3.1
   D-ribulose 5-phosphate(2-) ⇌ D-xylulose 5-phosphate(2-)  (cytosol)
   Genes: 702444.3.peg.550
   KEGG R01529; MetaNetX MNXR104083

14. Ribose-5-Phosphate Isomerase, EC 5.3.1.6
   alpha-D-Ribose 5-phosphate ⇌ D-ribulose 5-phosphate(2-)  (cytosol)
   Genes: 702444.3.1760_39.peg or 702444.3.3794_40.peg
   MetaNetX MNXR104084

15. glucose 6-phosphate dehydrogenase
   D-Glucose 6-phosphate + NADP+ → 6-phospho-D-glucono-1,5-lactone + H+ + NADPH  (cytosol)
   Genes: 702444.3.1693_46.peg

16. Ribokinase, EC 2.7.1.15
   ATP + D-ribose → ADP + H+ + alpha-D-Ribose 5-phosphate  (cytosol)
   Genes: 702444.3.peg.1522 or (702444.3.peg.3258 and 702444.3.peg.3259) or 702444.3.peg.4860
   MetaNetX MNXR103431

17. Phosphoribosylpyrophosphate Synthetase, EC 2.7.6.1
   ATP + alpha-D-Ribose 5-phosphate ⇌ AMP + H+ + 5-Phospho-alpha-D-ribose 1-diphosphate  (cytosol)
   Genes: 702444.3.peg.2273
   MetaNetX MNXR103215

18. D-Ribulokinase, EC 2.7.1.47
   ATP + D-ribulose → ADP + H+ + D-ribulose 5-phosphate(2-)  (cytosol)
   Genes: 702444.3.peg.1402

19. L-ribulokinase (L-ribulose), EC 2.7.1.16
   ATP + L-Ribulose → ADP + H+ + L-Ribulose 5-phosphate  (cytosol)
   Genes: 702444.3.peg.1402
   MetaNetX MNXR5448

20. Xylulokinase, EC 2.7.1.17
   ATP + D-xylulose → ADP + H+ + D-xylulose 5-phosphate(2-)  (cytosol)
   Genes: 702444.3.peg.4043
   KEGG R01639; MetaNetX MNXR105255